Alginate biosynthesis in an organism or community that the file does not name
Subsystem of SRR9205712.asm1 (Gibbons-Lab/2021_microbiome_course_data), a genome-scale metabolic model of an organism or community that the file does not name. It holds 4 reactions and 2 genes.
The model file names no subsystems; reactions are grouped by the subsystem or pathway that their identifiers have in BiGG, VMH, KEGG or MetaCyc, so a group may be only a fragment of its pathway.

reaction | equation | compartment | EC | gene rule | PMID
GDP mannose 6 dehydrogenase | GDP-D-mannose + H2O + 2 NAD+ -> GDP D mannuronate + 3 H+ + 2 NADH | cytosol | - | k141_112_118 | -
Prealginate biosynthesis from KT2440 | 5 GDP D mannuronate [cytosol] + H2O [cytosol] -> 5 GDP [cytosol] + 5 H+ [periplasm] + Prealginate KT2440 beta 1 4 linked copolymers of beta D mannuronic acid 5 units [periplasm] | several | - | - | -
O Acetylation of Alginate  5 units   acetyl coa dependent | 5 Acetyl-CoA [cytosol] + Prealginate KT2440 beta 1 4 linked copolymers of beta D mannuronic acid 5 units [periplasm] -> Alginate 5 units of D mannuronate completelly acetylated [periplasm] + 5 CoA [cytosol] | several | - | k141_34_78 | -
Alginate secretion  AlgE dependent | Alginate 5 units of D mannuronate completelly acetylated [periplasm] -> Alginate 5 units of D mannuronate completelly acetylated [extracellular space] | several | - | - | -

Genes: k141_34_78, k141_112_118